PlantCoreMetabolism v1.3.0 (ljs1002/Cannell-et-al-Marchantia-carbon-conversion-efficiency): nitrate reduction VI (assimilatory)
Organism: an organism or community that the file does not name
4 reactions.

reaction | equation | compartment | EC | gene rule | PMID
FERREDOXIN--NITRITE-REDUCTASE-RXN:Ferredoxin--nitrite reductase | 6 Reduced_ferredoxins + Nitrite + 8 H+ -> NH3 + 6 Oxidized_ferredoxins + 2 H2O | plastid | 1.7.7.1 | - | -
GLUTAMINESYN-RXN:Glutamate--ammonia ligase | 0.65 ATP + L-Glutamate + NH3 + 0.35 aATP -> 0.3 aPi + 0.5 aADP + L-Glutamine + 0.55 H+ + 0.5 ADP + 0.7 Pi | cytoplasm | 6.3.1.2 | - | -
GLUTAMINESYN-RXN:Glutamate--ammonia ligase | 0.9 ATP + L-Glutamate + NH3 + 0.1 aATP -> Pi + 0.8 ADP + L-Glutamine + 0.9 H+ + 0.2 aADP | mitochondrion | 6.3.1.2 | - | -
GLUTAMINESYN-RXN:Glutamate--ammonia ligase | 0.1 aATP + L-Glutamate + 0.9 ATP + NH3 -> 0.8 ADP + 0.2 aADP + 0.9 H+ + Pi + L-Glutamine | plastid | 6.3.1.2 | - | -